Cardiolipin Biosynthesis CL(16:1(9Z)/18:1(11Z)/18:1(11Z)/20:5(5Z,8Z,11Z,14Z,17Z)) (SMP0084162, PW085180)

Organism: Caenorhabditis elegans
Category: Metabolite Pathway / Metabolic

Summary:
Cardiolipin (CL) is an important component of the inner mitochondrial membrane where it constitutes about 20% of the total lipid composition. It is essential for the optimal function of numerous enzymes that are involved in mitochondrial energy metabolism (Wikipedia). Cardiolipin biosynthesis occurs mainly in the mitochondria, but there also exists an alternative synthesis route for CDP-diacylglycerol that takes place in the endoplasmic reticulum. This second route may supplement this pathway. All membrane-localized enzymes are coloured dark green in the image. First, dihydroxyacetone phosphate (or glycerone phosphate) from glycolysis is used by the cytosolic enzyme glycerol-3-phosphate dehydrogenase [NAD(+)] to synthesize sn-glycerol 3-phosphate. Second, the mitochondrial outer membrane enzyme glycerol-3-phosphate acyltransferase esterifies an acyl-group to the sn-1 position of sn-glycerol 3-phosphate to form 1-acyl-sn-glycerol 3-phosphate (lysophosphatidic acid or LPA). Third, the enzyme 1-acyl-sn-glycerol-3-phosphate acyltransferase converts LPA into phosphatidic acid (PA or 1,2-diacyl-sn-glycerol 3-phosphate) by esterifying an acyl-group to the sn-2 position of the glycerol backbone. PA is then transferred to the inner mitochondrial membrane to continue cardiolipin synthesis. Fourth, magnesium-dependent phosphatidate cytidylyltransferase catalyzes the conversion of PA into CDP-diacylglycerol. Fifth, CDP-diacylglycerol--glycerol-3-phosphate 3-phosphatidyltransferase synthesizes phosphatidylglycerophosphate (PGP). Sixth, phosphatidylglycerophosphatase and protein-tyrosine phosphatase dephosphorylates PGP to form phosphatidylglycerol (PG). Last, cardiolipin synthase catalyzes the synthesis of cardiolipin by transferring a phosphatidyl group from a second CDP-diacylglycerol to PG.

Steps:
1. NADH + Dihydroxyacetone phosphate + Hydrogen Ion => NAD + Glycerol 3-phosphate; catalysed by Glycerol-3-phosphate dehydrogenase [NAD(+)], cytoplasmic (gpdh-2)
2. Palmitoleyl-CoA + Glycerol 3-phosphate => Coenzyme A + LPA(16:1(9Z)/0:0); catalysed by Probable glycerol-3-phosphate acyltransferase, mitochondrial (acl-6)
3. LPA(16:1(9Z)/0:0) + cis-Vaccenoyl-CoA => Coenzyme A + PA(16:1(9Z)/18:1(11Z)); catalysed by Putative 1-acyl-sn-glycerol-3-phosphate acyltransferase acl-1 (acl-1)
4. Transport: PA(16:1(9Z)/18:1(11Z)) [Mitochondrial Outer Membrane] => PA(16:1(9Z)/18:1(11Z)) [Mitochondrial Inner Membrane]
5. PA(16:1(9Z)/18:1(11Z)) + Cytidine triphosphate => CDP-DG(16:1(9Z)/18:1(11Z)) + Pyrophosphate; catalysed by Phosphatidate cytidylyltransferase (cdgs-1); EC 2.7.7.41
6. CDP-DG(16:1(9Z)/18:1(11Z)) + Glycerol 3-phosphate => Cytidine monophosphate + PGP(16:1(9Z)/18:1(11Z)); catalysed by CDP-diacylglycerol--glycerol-3-phosphate 3-phosphatidyltransferase (pgs-1); EC 2.7.8.5
7. Water + PGP(16:1(9Z)/18:1(11Z)) => PG(16:1(9Z)/18:1(11Z)) + Phosphate; catalysed by Uncharacterized protein (F13D11.3)
8. CDP-DG(18:1(11Z)/20:5(5Z,8Z,11Z,14Z,17Z)) + PG(16:1(9Z)/18:1(11Z)) => Cytidine monophosphate + CL(16:1(9Z)/18:1(11Z)/18:1(11Z)/20:5(5Z,8Z,11Z,14Z,17Z)); catalysed by Probable cardiolipin synthase (CMP-forming) (crls-1)

Linked pathways:
Glycolysis via Dihydroxyacetone phosphate

Proteins:
Probable glycerol-3-phosphate dehydrogenase 2 (gpdh-2, P34517); Probable cardiolipin synthase (CMP-forming) (crls-1, O01916); Uncharacterized protein (F13D11.3, Q19388); CDP-diacylglycerol--glycerol-3-phosphate 3-phosphatidyltransferase (pgs-1, Q9BL79); Phosphatidate cytidylyltransferase (cdgs-1, P53439); Putative 1-acyl-sn-glycerol-3-phosphate acyltransferase acl-1 (acl-1, Q93841); Probable glycerol-3-phosphate acyltransferase, mitochondrial (acl-6, Q22949)

Metabolites:
CDP-DG(16:1(9Z)/18:1(11Z)); CDP-DG(18:1(11Z)/20:5(5Z,8Z,11Z,14Z,17Z)); CL(16:1(9Z)/18:1(11Z)/18:1(11Z)/20:5(5Z,8Z,11Z,14Z,17Z)); Coenzyme A; Cytidine monophosphate; Cytidine triphosphate; Dihydroxyacetone phosphate; Glycerol 3-phosphate; Hydrogen Ion; LPA(16:1(9Z)/0:0); NAD; NADH; PA(16:1(9Z)/18:1(11Z)); PG(16:1(9Z)/18:1(11Z)); PGP(16:1(9Z)/18:1(11Z)); Palmitoleyl-CoA; Phosphate; Pyrophosphate; Water; cis-Vaccenoyl-CoA

References:
PMID 22409430, PMID 28978773, PMID 26121959, PMID 7906398, PMID 9851916, PMID 24449268